Squalene and cholesterol synthesis in Staphylococcus aureus M1407
Subsystem of AGORA2 Staphylococcus aureus M1407, a genome-scale metabolic model of Staphylococcus aureus M1407, version 2.01. It holds 5 reactions and 5 genes.

1. Hydroxymethylglutaryl CoA synthase, EC 2.3.3.10
   CoA + H+ + Hydroxymethylglutaryl-CoA ⇌ Acetoacetyl-CoA + Acetyl-CoA + H2O  (cytosol)
   Genes: I895_RS06580

2. Mevalonate Kinase (ATP) Cytosol
   ATP + (R)-mevalonate → (R)-5-phosphonatomevalonate(3-) + ADP + H+  (cytosol)
   Genes: I895_RS10185

3. Phosphomevalonate Kinase, Cytosol
   (R)-5-phosphonatomevalonate(3-) + ATP → (R)-5-Diphosphomevalonate + ADP  (cytosol)
   Genes: I895_RS10195

4. Diphosphomevalonate Decarboxylase, Cytosol
   (R)-5-Diphosphomevalonate + ATP → ADP + CO2 + Isopentenyl diphosphate + phosphate  (cytosol)
   Genes: I895_RS10190

5. Isopentenyl-Diphosphate D-Isomerase, EC 5.3.3.2
   Isopentenyl diphosphate ⇌ Dimethylallyl diphosphate  (cytosol)
   Genes: I895_RS05610

Genes: I895_RS10190, I895_RS06580, I895_RS05610, I895_RS10185, I895_RS10195